L-Lactaldehyde Degradation (Aerobic) (SMP0360021)

Organism: Escherichia albertii TW07627
Category: Metabolite Pathway / Metabolic
Propagated by homology from SMP0002085

Description
(S)-lactaldehyde is derived from degradation of L-fucose and rhamnose. (S)-lactaldehyde is converted to lactic acid by lactaldehyde dehydrogenase with NAD as cofactor. L-lactate dehydrogenase dehydrogenates lactic acid to pyruvic acid for the pathway of glycolysis and pyruvate dehydrogenase.